Mycobacterium tuberculosis iNJ661v (igemuoftATG/fba-database): Arginine and Proline Metabolism
Organism: Mycobacterium tuberculosis
12 reactions and 6 genes.

1. arginine deiminase (ARGDr), EC 3.5.3.6
   H2O + L-Arginine <-> L-Citrulline + Ammonium  (cytosol)
   Genes: arcA

2. ornithine carbamoyltransferase (OCBT), EC 2.1.3.3
   Carbamoyl-phosphate + Ornithine <-> L-Citrulline + Phosphate + H  (cytosol)
   Genes: argF

3. Arginine succinyltransferase (AST), EC 2.3.1.109
   Succinyl-CoA + L-Arginine -> Coenzyme-A + N2-Succinyl-L-arginine + H  (cytosol)

4. Succinylarginine dihydrolase (SADH), EC 3.5.3.23
   2 H2O + N2-Succinyl-L-arginine + 2 H -> N2-Succinyl-L-ornithine + CO2 + 2 Ammonium  (cytosol)

5. Succinylornithine transaminase (SOTA), EC 2.6.1.81
   N2-Succinyl-L-ornithine + 2-Oxoglutarate -> N2-Succinyl-L-glutamate-5-semialdehyde + L-Glutamate  (cytosol)

6. Succinylglutamic semialdehyde dehydrogenase (SGSAD), EC 1.2.1.71
   H2O + N2-Succinyl-L-glutamate-5-semialdehyde + Nicotinamide-adenine-dinucleotide -> N2-Succinyl-L-glutamate + 2 H + Nicotinamide-adenine-dinucleotide-reduced  (cytosol)

7. pyrroline 5 carboxylate reductase (P5CRx), EC 1.5.1.2, 1.5.99.8
   1-Pyrroline-5-carboxylate + Nicotinamide-adenine-dinucleotide-reduced + 2 H -> L-Proline + Nicotinamide-adenine-dinucleotide  (cytosol)
   Genes: proC

8. Proline dehydrogenase (PROD2), EC 1.5.-.-, 1.5.99.8
   L-Proline + Flavin-adenine-dinucleotide-oxidized -> 1-Pyrroline-5-carboxylate + Flavin-adenine-dinucleotide-reduced + H  (cytosol)
   Genes: Rv1188

9. pyrroline 5 carboxylate reductase (P5CR), EC 1.5.1.2
   1-Pyrroline-5-carboxylate + Nicotinamide-adenine-dinucleotide-phosphate-reduced + 2 H -> L-Proline + Nicotinamide-adenine-dinucleotide-phosphate  (cytosol)
   Genes: proC

10. Succinylglutamate desuccinylase (SGDS), EC 3.5.1.96
   N2-Succinyl-L-glutamate + H2O -> Succinate + L-Glutamate  (cytosol)

11. ornithine transaminase (ORNTA), EC 2.6.1.13
   2-Oxoglutarate + Ornithine -> L-Glutamate-5-semialdehyde + L-Glutamate  (cytosol)
   Genes: Rv2321c  and  Rv2322c

12. L glutamate 5 semialdehyde dehydratase spontaneous (G5SADs)
   L-Glutamate-5-semialdehyde -> 1-Pyrroline-5-carboxylate + H2O + H  (cytosol)

Genes: arcA, argF, Rv2321c, Rv2322c, proC, Rv1188